Reactions with no subsystem in Bacillus cereus (strain B4264) (part 2 of 6)
Subsystem of Path2Models BMID000000141991, a genome-scale metabolic model of Bacillus cereus (strain B4264). It holds 759 reactions and 671 genes.

125. MNXR63926_i, EC 1.11.1.15
   thioredoxin + alkyl hydroperoxide ⇌ thioredoxin disulfide + H2O + a primary alcohol  (intracellular)
   Genes: MetaCyc_GI1K_4704_MONOMER or MetaCyc_GI1K_392_MONOMER

126. Glycerophosphodiester glycerophosphohydrolase (MNXR59196_i), EC 3.1.4.46
   H2O + glycerol 1-phosphodiester ⇌ H(+) + sn-glycerol 3-phosphate(2-) + a primary alcohol  (intracellular)
   Genes: MetaCyc_GI1K_627_MONOMER or MetaCyc_GI1K_3474_MONOMER or MetaCyc_GI1K_4239_MONOMER or MetaCyc_GI1K_5447_MONOMER or MetaCyc_GI1K_2664_MONOMER

127. phosphate-monoester phosphohydrolase (MNXR56440_i), EC 3.1.3.1, 3.1.3.2
   a primary alcohol + phosphate ⇌ phosphate monoester (0) + H2O  (intracellular)
   Genes: MetaCyc_GI1K_5009_MONOMER or MetaCyc_GI1K_5014_MONOMER or MetaCyc_GI1K_2978_MONOMER or MetaCyc_GI1K_4907_MONOMER or MetaCyc_GI1K_5146_MONOMER or MetaCyc_GI1K_4424_MONOMER

128. Acetic-ester acetylhydrolase (MNXR59172_i), EC 3.1.1.6
   H2O + acetyl ester ⇌ H(+) + acetate + a primary alcohol  (intracellular)
   Genes: MetaCyc_GI1K_3147_MONOMER

129. alkane,reduced-flavoprotein:oxygen oxidoreductase (RH-hydroxylating) (MNXR59606_i), EC 1.14.14.1
   H2O + an oxidized flavoprotein + a primary alcohol ⇌ a reduced flavoprotein + A + dioxygen  (intracellular)
   Genes: MetaCyc_GI1K_2627_MONOMER or MetaCyc_GI1K_2632_MONOMER or MetaCyc_GI1K_3120_MONOMER

130. chloride:hydrogen-peroxide oxidoreductase (MNXR56638_i), EC 1.11.1.10, 1.11.1.-
   2 H2O + chloride salt ⇌ H(+) + hydrogen peroxide + A + Cl(-)  (intracellular)
   Genes: MetaCyc_GI1K_3124_MONOMER

131. MNXR55407_i, EC 1.14.14.5
   H(+) + butanal + H2O + flavin mononucleotide + HSO(3)(-) ⇌ FMNH2 + dioxygen + butane-1-sulfonate  (intracellular)

132. MNXR55404_i, EC 1.14.14.5
   H(+) + H2O + glycolaldehyde + flavin mononucleotide + HSO(3)(-) ⇌ 2-hydroxyethane-1-sulfonate + FMNH2 + dioxygen  (intracellular)
   Genes: MetaCyc_GI1K_2904_MONOMER

133. MNXR22215_i
   2 Fe(2+) + 2 dioxygen ⇌ 2 Fe(3+) + 2 superoxide  (intracellular)

134. MNXR62621_i
   H(+) + Fe(2+) + hydrogen peroxide ⇌ Fe(3+) + H2O + hydroxyl  (intracellular)

135. MNXR62372_i
   H(+) + 8-oxo-dGTP ⇌ dGTP(3-) + hydroxyl  (intracellular)

136. MNXR62371_i
   H(+) + 8-oxo-GTP ⇌ GTP + hydroxyl  (intracellular)

137. MNXR62620_i
   2 CO(2) + methanethiol + ethene ⇌ 4-methylthio-2-oxobutanoate + hydroxyl  (intracellular)

138. MNXR24366_i
   H2O + dGTP(3-) + an oxidized flavodoxin ⇌ a reduced flavodoxin + GTP  (intracellular)

139. MNXR24363_i
   H2O + dCTP(3-) + an oxidized flavodoxin ⇌ a reduced flavodoxin + CTP(3-)  (intracellular)

140. MNXR24364_i
   H2O + an oxidized flavodoxin + dUTP(3-) ⇌ UTP (3-) + a reduced flavodoxin  (intracellular)

141. MNXR24365_i
   H2O + dATP + an oxidized flavodoxin ⇌ ATP + a reduced flavodoxin  (intracellular)

142. MNXR49917_i, EC 1.97.1.4
   S-adenosyl-L-methionine + a reduced flavodoxin + a [formate C acetyltransferase]-glycine ⇌ a [formate C acetyltransferase]-glycin -2-yl radical + a flavodoxin semiquinone + 5'-deoxyadenosine + L-methionine zwitterion  (intracellular)
   Genes: MetaCyc_GI1K_510_MONOMER

143. MNXR63990_i, EC 2.8.1.8
   2 5'-deoxyadenosine + 2 L-methionine zwitterion + a [lipoyl-carrier protein] N6-lipoyl-L-lysine ⇌ 2 S-adenosyl-L-methionine + a [lipoyl-carrier protein] N6-octanoyl-L-lysine + 2 hydrogen sulfide  (intracellular)
   Genes: MetaCyc_GI1K_5071_MONOMER

144. MNXR63989_i, EC 2.3.1.181
   an octanoyl-[acp] + lipoylprotein ⇌ a [lipoyl-carrier protein] N6-octanoyl-L-lysine + holo-[acyl-carrier protein]  (intracellular)

145. MNXR63877_i
   ATP + octanoate + lipoylprotein ⇌ diphosphate(3-) + AMP + a [lipoyl-carrier protein] N6-octanoyl-L-lysine  (intracellular)

146. RXN66-483
   a 2-methyl branched 2,3,4-saturated fatty acid: + CoA + ATP ⇌ a 2-methyl branched 2,3,4-saturated fatty acyl-CoA: + diphosphate(3-) + AMP  (intracellular)
   Genes: MetaCyc_GI1K_920_MONOMER or MetaCyc_GI1K_1116_MONOMER or MetaCyc_GI1K_1967_MONOMER or MetaCyc_GI1K_3707_MONOMER or MetaCyc_GI1K_4591_MONOMER

147. diphosphate phosphohydrolase (MNXR4373_i), EC 3.6.1.1
   H(+) + 2 phosphate ⇌ diphosphate(3-) + H2O  (intracellular)
   Genes: MetaCyc_GI1K_2812_MONOMER

148. MNXR2015_i, EC 6.2.1.3
   diphosphate(3-) + AMP + linoleoyl-CoA(4-) ⇌ CoA + linoleate + ATP  (intracellular)
   Genes: MetaCyc_GI1K_920_MONOMER or MetaCyc_GI1K_1116_MONOMER or MetaCyc_GI1K_1967_MONOMER or MetaCyc_GI1K_3707_MONOMER or MetaCyc_GI1K_4591_MONOMER

149. MNXR58323_i, EC 1.14.19.-, 1.14.19.6
   2 H2O + linoleate + an oxidized electron acceptor ⇌ AH2 + oleate + dioxygen  (intracellular)
   Genes: MetaCyc_GI1K_413_MONOMER or MetaCyc_GI1K_2975_MONOMER

150. MNXR62055_i, EC 1.14.-.-
   H2O + 3-demethylubiquinol-8 + an oxidized electron acceptor ⇌ 5-methoxy-2-methyl-3-octaprenylhydroquinone + AH2 + dioxygen  (intracellular)

151. MNXR36762_i, EC 2.1.1.201
   H(+) + 5-methoxy-2-methyl-3-octaprenylhydroquinone + S-adenosyl-L-homocysteine ⇌ S-adenosyl-L-methionine + 6-methoxy-2-octaprenylhydroquinone  (intracellular)
   Genes: MetaCyc_GI1K_1487_MONOMER or MetaCyc_GI1K_2881_MONOMER

152. MNXR36761_i, EC 1.14.13.-
   H2O + NADP(+) + 6-methoxy-2-octaprenylhydroquinone ⇌ H(+) + 2-methoxy-6-(all-trans-octaprenyl)phenol + dioxygen + NADPH  (intracellular)

153. MNXR63548_i, EC 1.14.14.9
   H(+) + H2O + (3,4-dihydroxyphenyl)acetate + FAD ⇌ H(+) + FADH2 + dioxygen + 4-hydroxyphenylacetate  (intracellular)
   Genes: MetaCyc_GI1K_2535_MONOMER

154. N-ethylglycine:oxygen oxidoreductase (deaminating) (MNXR8030_i), EC 1.4.3.19
   H2O + N-ethylglycine zwitterion + dioxygen ⇌ hydrogen peroxide + glyoxylate + ethylamine  (intracellular)
   Genes: MetaCyc_GI1K_2822_MONOMER or MetaCyc_GI1K_784_MONOMER

155. sarcosine:oxygen oxidoreductase (deaminating) (MNXR8029_i), EC 1.4.3.19
   H2O + sarcosine + dioxygen ⇌ hydrogen peroxide + methylammonium + glyoxylate  (intracellular)
   Genes: MetaCyc_GI1K_2822_MONOMER or MetaCyc_GI1K_2825_MONOMER or MetaCyc_GI1K_2826_MONOMER or MetaCyc_GI1K_784_MONOMER

156. MNXR62931_i, EC 1.4.3.19
   H(+) + 2-iminoacetate + H2O ⇌ NH4(+) + glyoxylate  (intracellular)

157. MNXR3074_i, EC 4.1.3.1
   D-threo-isocitrate(3-) ⇌ succinate(2-) + glyoxylate  (intracellular)
   Genes: MetaCyc_GI1K_1175_MONOMER

158. MNXR22522_i
   2 H2O + acetyl-CoA(4-) ⇌ 5 H(+) + CoA + glyoxylate  (intracellular)

159. R02508 (MNXR15065_i), EC 2.5.1.48
   H(+) + succinate(2-) + cystathionine ⇌ L-cysteine zwitterion + O-succinyl-L-homoserinate(1-)  (intracellular)
   Genes: BCB4264_A4370

160. O3-acetyl-L-serine:thiosulfate 2-amino-2-carboxyethyltransferase (reducing, L-cysteine-forming) (MNXR15807_i), EC 2.5.1.47, 2.5.1.49, 4.2.99.8
   H(+) + thioredoxin + trioxidosulfanidosulfate(1-) + O-acetyl-L-serine zwitterion ⇌ thioredoxin disulfide + acetate + L-cysteine zwitterion + HSO(3)(-)  (intracellular)
   Genes: BCB4264_A0075 or BCB4264_A1837 or BCB4264_A4492 or BCB4264_A5529

161. citrate oxaloacetate-lyase (forming acetate from the pro-S carboxymethyl group of citrate) (MNXR1171_i), EC 4.1.3.6
   citrate ⇌ acetate + oxaloacetate  (intracellular)
   Genes: BCB4264_A2315 or BCB4264_A4704

162. O-acetyl-L-homoserine:methanethiol 3-amino-3-carboxypropyltransferase (MNXR585_i), EC 2.5.1.49, 4.2.99.10
   H(+) + acetate + L-methionine zwitterion ⇌ methanethiol + O-acetyl-L-homoserine zwitterion  (intracellular)
   Genes: MetaCyc_GI1K_5480_MONOMER

163. RXN-14007
   1-methylthio-xylulose 5-phosphate: C6H11O7PS + 2 H(+) ⇌ 1-deoxy-D-xylulose 5-phosphate(2-) + methanethiol  (intracellular)

164. R07464 (MNXR17318_i)
   4-methyl-5-(2-phosphonatooxyethyl)thiazole(2-) ⇌ C15815 + 1-deoxy-D-xylulose 5-phosphate(2-) + L-tyrosine zwitterion  (intracellular)
   Genes: BCB4264_A0789

165. R07465 (MNXR17319_i)
   2-iminoacetate + C15815 + L-tyrosine zwitterion ⇌ 4-methyl-5-(2-phosphonatooxyethyl)thiazole(2-)  (intracellular)
   Genes: BCB4264_A0789

166. MNXR24802_i, EC 2.8.1.10
   2-iminoacetate + 1-deoxy-D-xylulose 5-phosphate(2-) + a thiocarboxy-adenylated-[ThiS-Protein] ⇌ a ThiS sulfur-carrier protein + 2 H2O + (R,Z)- 2-(2-carboxy-4-methylthiazol-5(2H)-ylidene)ethyl phosphate  (intracellular)
   Genes: MetaCyc_GI1K_786_MONOMER

167. MNXR24017_i, EC 2.7.7.73
   diphosphate(3-) + a carboxy-adenylated-[ThiS sulfur-carrier protein] ⇌ a ThiS sulfur-carrier protein + ATP  (intracellular)

168. MNXR62641_i, EC 2.5.1.3
   2 H(+) + 2-Methyl-4-amino-5-hydroxymethylpyrimidine diphosphate + (R,Z)- 2-(2-carboxy-4-methylthiazol-5(2H)-ylidene)ethyl phosphate ⇌ diphosphate(3-) + CO(2) + thiamine(1+) monophosphate(2-)  (intracellular)
   Genes: MetaCyc_GI1K_438_MONOMER

169. MNXR11510_i, EC 6.3.4.6
   2 H(+) + urea-1-carboxylate + ADP + phosphate ⇌ urea + CO(2) + H2O + ATP  (intracellular)
   Genes: MetaCyc_GI1K_3061_MONOMER

170. MNXR63793_i, EC 2.3.1.41
   H(+) + a hexanoyl-[acp] + malonyl-CoA ⇌ CoA + CO(2) + a 3-oxo-octanoyl-[acp]  (intracellular)
   Genes: MetaCyc_GI1K_1221_MONOMER or MetaCyc_GI1K_1222_MONOMER

171. MNXR23868_i, EC 1.1.1.100
   H(+) + NADPH + a 3-oxo-octanoyl-[acp] ⇌ a (R)-3-hydroxyoctanoyl-[acp] + NADP(+)  (intracellular)
   Genes: MetaCyc_GI1K_1090_MONOMER

172. MNXR20007_i, EC 4.2.1.59
   H2O + a trans oct-2-enoyl-[acp] ⇌ a (R)-3-hydroxyoctanoyl-[acp]  (intracellular)

173. MNXR23932_i, EC 1.1.1.100
   H(+) + a 3-oxo-stearoyl-[acp] + NADPH ⇌ a (R)-3-hydroxystearoyl-[acp] + NADP(+)  (intracellular)
   Genes: MetaCyc_GI1K_3919_MONOMER

174. MNXR23933_i, EC 4.2.1.59
   a trans-octadec-2-enoyl-[acp] + H2O ⇌ a (R)-3-hydroxystearoyl-[acp]  (intracellular)

175. MNXR64017_i, EC 1.1.1.100
   H(+) + a cis,cis-delta15,33-3-oxo-C52:2-[acp] + NADPH ⇌ a cis,cis-delta15,33-3-hydroxy C52:2-[acp] + NADP(+)  (intracellular)
   Genes: MetaCyc_GI1K_1090_MONOMER or MetaCyc_GI1K_3919_MONOMER

176. NADPH:quinone oxidoreductase (MNXR60400_i), EC 1.6.5.10, 1.6.5.2
   H(+) + a quinone + NADPH ⇌ a quinol + NADP(+)  (intracellular)
   Genes: MetaCyc_GI1K_834_MONOMER or MetaCyc_GI1K_887_MONOMER or MetaCyc_GI1K_2010_MONOMER or MetaCyc_GI1K_3283_MONOMER or MetaCyc_GI1K_3398_MONOMER or MetaCyc_GI1K_5056_MONOMER

177. MNXR37177_i, EC 1.1.5.4
   a quinone + (S)-malate ⇌ a quinol + oxaloacetate  (intracellular)
   Genes: MetaCyc_GI1K_615_MONOMER or MetaCyc_GI1K_3108_MONOMER or MetaCyc_GI1K_4669_MONOMER or MetaCyc_GI1K_2950_MONOMER

178. MNXR52452_i, EC 1.1.5.4
   a menaquinol + oxaloacetate ⇌ a menaquinone + (S)-malate  (intracellular)

179. MNXR63934_i, EC 1.3.5.3
   protoporphyrinogen(2-) + 3 a menaquinone ⇌ 3 a menaquinol + Protoporphyrin  (intracellular)

180. MNXR52112_i, EC 1.3.5.4
   succinate(2-) + a menaquinone ⇌ a menaquinol + fumarate(2-)  (intracellular)
   Genes: MetaCyc_GI1K_4582_MONOMER

181. MNXR22505_i, EC 4.3.2.1
   L-canavanine + fumarate(2-) ⇌ canavaninosuccinate  (intracellular)
   Genes: MetaCyc_GI1K_3628_MONOMER or MetaCyc_GI1K_4693_MONOMER

182. MNXR20784_i, EC 6.3.4.5
   H(+) + canavaninosuccinate + diphosphate(3-) + AMP ⇌ O-ureidohomoserine + ATP + L-aspartate(1-)  (intracellular)
   Genes: MetaCyc_GI1K_4694_MONOMER

183. MNXR36924_i, EC 3.4.13.21
   an L-amino acid + L-aspartate(1-) ⇌ a dipetide with aspartate at N-terminal + H2O  (intracellular)
   Genes: MetaCyc_GI1K_4772_MONOMER

184. MNXR64189_i, EC 1.3.5.1
   succinate(2-) + L-glutamine residue ⇌ an ubiquinol + fumarate(2-)  (intracellular)
   Genes: MetaCyc_GI1K_4583_MONOMER

185. MNXR63948_i, EC 1.3.5.2, 1.3.99.11
   (S)-dihydroorotate + L-glutamine residue ⇌ an ubiquinol + orotate  (intracellular)
   Genes: MetaCyc_GI1K_3951_MONOMER

186. MNXR62271_i, EC 1.1.5.5
   ethanol + L-glutamine residue ⇌ an ubiquinol + acetaldehyde  (intracellular)
   Genes: MetaCyc_GI1K_2650_MONOMER or MetaCyc_GI1K_3790_MONOMER or MetaCyc_GI1K_4448_MONOMER

187. MNXR63984_i
   H(+) + an ubiquinol + (S)-1-pyrroline-5-carboxylate ⇌ L-proline + L-glutamine residue  (intracellular)
   Genes: MetaCyc_GI1K_5107_MONOMER

188. MNXR63912_i, EC 1.6.5.3, 1.6.5.9
   H(+) + NADH(2-) + L-glutamine residue ⇌ an ubiquinol + NAD(+)  (intracellular)
   Genes: MetaCyc_GI1K_830_MONOMER or MetaCyc_GI1K_5370_MONOMER

189. MNXR63940_i, EC 1.7.99.4
   nitrite + H2O + L-glutamine residue ⇌ an ubiquinol + nitrate  (intracellular)
   Genes: MetaCyc_GI1K_2117_MONOMER or MetaCyc_GI1K_2118_MONOMER or MetaCyc_GI1K_2120_MONOMER

190. MNXR63906_i, EC 1.10.3.-
   4 H(+) + 2 H2O + 2 L-glutamine residue ⇌ 4 H(+) + 2 an ubiquinol + dioxygen  (intracellular)
   Genes: MetaCyc_GI1K_1925_MONOMER or MetaCyc_GI1K_1926_MONOMER or MetaCyc_GI1K_4047_MONOMER or MetaCyc_GI1K_4875_MONOMER or MetaCyc_GI1K_4876_MONOMER or MetaCyc_GI1K_5296_MONOMER or MetaCyc_GI1K_5297_MONOMER

191. MNXR63900_i, EC 1.1.5.3
   L-glutamine residue + sn-glycerol 3-phosphate(2-) ⇌ an ubiquinol + glycerone phosphate  (intracellular)

192. MNXR62045_i, EC 1.6.5.3
   5 H(+) + NADH(2-) + L-glutamine residue ⇌ 4 H(+) + an ubiquinol + NAD(+)  (intracellular)
   Genes: MetaCyc_GI1K_830_MONOMER or MetaCyc_GI1K_5370_MONOMER or MetaCyc_GI1K_5362_MONOMER or MetaCyc_GI1K_5363_MONOMER or MetaCyc_GI1K_5364_MONOMER or MetaCyc_GI1K_5365_MONOMER or MetaCyc_GI1K_5366_MONOMER or MetaCyc_GI1K_5367_MONOMER or MetaCyc_GI1K_5368_MONOMER or MetaCyc_GI1K_5371_MONOMER or MetaCyc_GI1K_5372_MONOMER

193. MNXR61449_i, EC 1.10.2.2
   2 a reduced c-type cytochrome + L-glutamine residue ⇌ an ubiquinol + 2 ferricytochrome c  (intracellular)

194. MNXR62587_i, EC 1.10.3.10, 1.10.3.11
   5 H(+) + 2 H2O + 2 L-glutamine residue ⇌ 5 H(+) + 2 an ubiquinol + dioxygen  (intracellular)
   Genes: MetaCyc_GI1K_1925_MONOMER or MetaCyc_GI1K_1926_MONOMER or MetaCyc_GI1K_4047_MONOMER or MetaCyc_GI1K_4875_MONOMER or MetaCyc_GI1K_4876_MONOMER or MetaCyc_GI1K_5296_MONOMER or MetaCyc_GI1K_5297_MONOMER

195. MNXR61961_i, EC 1.1.5.2
   beta-D-glucose + L-glutamine residue ⇌ an ubiquinol + D-glucono-1,5-lactone  (intracellular)

196. 2-oxoglutarate:oxygen oxidoreductase (decarboxylating, ethylene-forming) (MNXR9562_i), EC 1.13.12.19
   2 H(+) + 2-oxoglutarate + dioxygen ⇌ 3 CO(2) + H2O + ethene  (intracellular)

197. MNXR20554_i, EC 1.2.4.4
   (S)-3-methyl-2-oxovalerate + an [apo BCAA dehydrogenase E2 protein] N6-lipoyl-L-lysine ⇌ [lipoamide acyltransferase] N6-S-[2-methylbutanoyl]dihydrolipoyl-L-lysine + CO(2)  (intracellular)
   Genes: MetaCyc_GI1K_4231_MONOMER or MetaCyc_GI1K_4232_MONOMER

198. MNXR37192_i, EC 2.3.1.168
   2-methylbutanoyl-CoA + an [apo BCAA dehydrogenase E2 protein] N6-dihydrolipoyl-L-lysine ⇌ [lipoamide acyltransferase] N6-S-[2-methylbutanoyl]dihydrolipoyl-L-lysine + CoA  (intracellular)
   Genes: MetaCyc_GI1K_4230_MONOMER

199. MNXR63219_i
   H(+) + a 2(R)-hydroperoxy fatty acid ⇌ CO(2) + H2O + fatty aldehyde  (intracellular)

200. MNXR64148_i, EC 1.2.1.-
   H2O + fatty aldehyde + NAD(+) ⇌ 2 H(+) + NADH(2-) + a straight chain 2,3,4-saturated fatty acid  (intracellular)
   Genes: MetaCyc_GI1K_3633_MONOMER

201. MNXR64149_i, EC 6.2.1.-
   diphosphate(3-) + AMP + a straight chain 2,3,4-saturated fatty acyl CoA ⇌ CoA + ATP + a straight chain 2,3,4-saturated fatty acid  (intracellular)
   Genes: MetaCyc_GI1K_920_MONOMER or MetaCyc_GI1K_1116_MONOMER or MetaCyc_GI1K_1967_MONOMER or MetaCyc_GI1K_3707_MONOMER

202. MNXR22348_i
   NADH(2-) + H2O ⇌ (6S)-6beta-hydroxy-1,4,5,6-tetrahydronicotinamide adenine dinucleotide  (intracellular)

203. MNXR22689_i, EC 1.1.1.1
   H(+) + NADH(2-) + 3-indoleglycolaldehyde ⇌ NAD(+) + indole-3-glycol  (intracellular)
   Genes: MetaCyc_GI1K_2650_MONOMER or MetaCyc_GI1K_3790_MONOMER or MetaCyc_GI1K_4448_MONOMER or MetaCyc_GI1K_2186_MONOMER or MetaCyc_GI1K_2230_MONOMER

204. MNXR23378_i, EC 1.8.1.4
   H(+) + NADH(2-) + a [glycine-cleavage complex H protein] N6-lipoyl-L-lysine ⇌ a [glycine-cleavage complex H protein] N6-dihydrolipoyl-L-lysine + NAD(+)  (intracellular)

205. MNXR20390_i, EC 2.1.2.10
   a [glycine-cleavage complex H protein] N6-aminomethyldihydrolipoyl-L-lysine + (6S)-5,6,7,8-tetrahydrofolate ⇌ a [glycine-cleavage complex H protein] N6-dihydrolipoyl-L-lysine + NH4(+) + (6R)-5,10-methylenetetrahydrofolate  (intracellular)
   Genes: MetaCyc_GI1K_4299_MONOMER

206. R09093 (MNXR18591_i)
   (6R)-5,10-methylenetetrahydrofolate + H2O ⇌ formaldehyde + (6S)-5,6,7,8-tetrahydrofolate  (intracellular)

207. methanol:hydrogen-peroxide oxidoreductase (MNXR4427_i), EC 1.11.1.21, 1.11.1.6, 1.11.1.7
   2 H2O + formaldehyde ⇌ methanol + hydrogen peroxide  (intracellular)
   Genes: BCB4264_A0899 or BCB4264_A1209 or BCB4264_A3026

208. MNXR21002_i, EC 3.1.1.1
   H(+) + methanol + indole-3-acetate ⇌ methyl indole-3-acetate + H2O  (intracellular)
   Genes: MetaCyc_GI1K_3721_MONOMER or MetaCyc_GI1K_5197_MONOMER

209. MNXR24752_i, EC 3.1.1.1
   H(+) + methanol + salicylate ⇌ methyl salicylate + H2O  (intracellular)
   Genes: MetaCyc_GI1K_3721_MONOMER or MetaCyc_GI1K_5197_MONOMER

210. MNXR21513_i, EC 3.1.1.85
   H(+) + a pimelyl-[acp] + methanol ⇌ a pimelyl-[acp] methyl ester + H2O  (intracellular)
   Genes: MetaCyc_GI1K_4188_MONOMER

211. MNXR21512_i, EC 1.3.1.10
   H(+) + an enoylpimelyl-[acp] methyl ester + NADPH ⇌ a pimelyl-[acp] methyl ester + NADP(+)  (intracellular)

212. MNXR62624_i, EC 1.1.1.36
   H(+) + β-ketovaleryl-CoA + NADPH ⇌ (R)-3-hydroxyvaleryl-CoA + NADP(+)  (intracellular)

213. MNXR64024_i, EC 1.1.1.100
   H(+) + a cis,cis-delta5,23-3-oxo-C42:2-[acp] + NADPH ⇌ a cis,cis-delta5,23-3-hydroxyC42:2-[acp] + NADP(+)  (intracellular)
   Genes: MetaCyc_GI1K_1090_MONOMER or MetaCyc_GI1K_3919_MONOMER

214. MNXR62581_i, EC 1.6.5.2
   H(+) + plastoquinone-9 + NADPH ⇌ plastoquinol-9 + NADP(+)  (intracellular)

215. MNXR24442_i, EC 1.1.1.100
   NADPH + a 3-oxo-behenoyl-[acp] ⇌ NADP(+) + a (R)-3-hydroxybehenoyl-[acp]  (intracellular)
   Genes: MetaCyc_GI1K_3919_MONOMER or MetaCyc_GI1K_1090_MONOMER

216. MNXR49847_i, EC 1.6.5.10
   H(+) + an electron-transfer-related quinone + NADPH ⇌ NADP(+) + an electron-transfer-related quinol  (intracellular)

217. MNXR49865_i, EC 1.1.5.3
   glycerone phosphate + an electron-transfer-related quinol ⇌ an electron-transfer-related quinone + sn-glycerol 3-phosphate(2-)  (intracellular)
   Genes: MetaCyc_GI1K_1060_MONOMER

218. MNXR49244_i, EC 1.1.5.-
   pyruvate + an electron-transfer-related quinol ⇌ an electron-transfer-related quinone + (R)-lactate  (intracellular)

219. (R)-2-hydroxy-acid:acceptor 2-oxidoreductase (MNXR56597_i), EC 1.1.99.6
   pyruvate + AH2 ⇌ (R)-lactate + an oxidized electron acceptor  (intracellular)
   Genes: MetaCyc_GI1K_1459_MONOMER or MetaCyc_GI1K_4990_MONOMER

220. ammonia:acceptor oxidoreductase (MNXR56715_i), EC 1.7.99.1
   AH2 + hydroxylamine ⇌ NH4(+) + H2O + an oxidized electron acceptor  (intracellular)
   Genes: MetaCyc_GI1K_3417_MONOMER

221. NADPH:acceptor oxidoreductase (MNXR56260_i), EC 1.6.99.1, 1.6.99.6
   H(+) + NADPH + an oxidized electron acceptor ⇌ AH2 + NADP(+)  (intracellular)
   Genes: MetaCyc_GI1K_2010_MONOMER

222. donor:hydrogen-peroxide oxidoreductase (MNXR59494_i), EC 1.11.1.16, 1.11.1.21, 1.11.1.7
   2 H2O + an oxidized electron acceptor ⇌ hydrogen peroxide + AH2  (intracellular)
   Genes: MetaCyc_GI1K_893_MONOMER

223. MNXR62680_i, EC 1.3.99.-
   AH2 + (2E)-3-[(3aS,4S,5R,7aS)-5-hydroxy-7a-methyl-1-oxo-octahydro-1H-inden-4-yl]prop-2-enoyl-CoA ⇌ 5-hydroxy-3-[(3aS,4S,5R,7aS)-7a-methyl-1,5-dioxo-octahydro-1H-inden-4-yl]propanoyl-CoA + an oxidized electron acceptor  (intracellular)
   Genes: MetaCyc_GI1K_5415_MONOMER

224. MNXR22342_i, EC 1.1.1.145
   H(+) + NADPH + 3-[(3aS,4S,7aS)-7a-methyl-1,5-dioxo-octahydro-1H-inden-4-yl]propanoyl-CoA ⇌ 5-hydroxy-3-[(3aS,4S,5R,7aS)-7a-methyl-1,5-dioxo-octahydro-1H-inden-4-yl]propanoyl-CoA + NADP(+)  (intracellular)

225. MNXR24381_i, EC 1.3.1.-
   a (1'-hydroxy-3',5'-dioxo-2'-(3''-oxobutanoyl)cyclohexyl)-3,5-dioxohexanethioate-[PKS-acp] + NADPH ⇌ a (1',5'-dihydroxy-3'-oxo-2'-(3''-oxobutanoyl)cyclohexyl)-3,5-dioxohexanethioate-[PKS-acp] + NADP(+)  (intracellular)
   Genes: MetaCyc_GI1K_221_MONOMER or MetaCyc_GI1K_1987_MONOMER or MetaCyc_GI1K_2004_MONOMER or MetaCyc_GI1K_4169_MONOMER or MetaCyc_GI1K_5164_MONOMER

226. MNXR19616_i, EC 1.1.1.100
   H(+) + NADPH + a 3-oxoacyl-[acp] ⇌ NADP(+) + a (3R)-3-hydroxyacyl-[acyl-carrier protein]  (intracellular)
   Genes: MetaCyc_GI1K_1090_MONOMER or MetaCyc_GI1K_3919_MONOMER

227. MNXR19611_i, EC 4.2.1.59
   H2O + a trans-2-enoyl-[acyl-carrier protein] ⇌ a (3R)-3-hydroxyacyl-[acyl-carrier protein]  (intracellular)

228. MNXR21510_i, EC 1.1.1.100
   H(+) + a 3-oxo-pimelyl-[acp] methyl ester + NADPH ⇌ a 3R-hydroxypimelyl-[acp] methyl ester + NADP(+)  (intracellular)
   Genes: MetaCyc_GI1K_1090_MONOMER

229. MNXR21511_i, EC 4.2.1.59
   a 3R-hydroxypimelyl-[acp] methyl ester ⇌ an enoylpimelyl-[acp] methyl ester + H2O  (intracellular)

230. MNXR64040_i, EC 1.1.1.100
   H(+) + a cis,cis-delta7,19-3-oxo-C38:2-[acp] + NADPH ⇌ a cis,cis-delta7,19-3-hydroxyC38:2-[acp] + NADP(+)  (intracellular)
   Genes: MetaCyc_GI1K_1090_MONOMER or MetaCyc_GI1K_3919_MONOMER

231. MNXR64074_i, EC 1.1.1.100
   H(+) + a cis,cis-delta21,39-3-oxo-C58:2-[acp] + NADPH ⇌ a cis,cis-delta21,39-3-hydroxyC58:2-[acp] + NADP(+)  (intracellular)
   Genes: MetaCyc_GI1K_1090_MONOMER or MetaCyc_GI1K_3919_MONOMER

232. MNXR24132_i, EC 1.3.1.10
   H(+) + a trans-Δ3-cis-Δ5-dodecenoyl-[acp] + NADPH ⇌ a cis-Δ5-dodecenoyl-[acp] + NADP(+)  (intracellular)

233. MNXR37315_i, EC 2.3.1.41
   a 3-oxo-cis-Δ7-tetradecenoyl-[acp] + CO(2) + holo-[acyl-carrier protein] ⇌ a cis-Δ5-dodecenoyl-[acp] + a malonyl-[acp]  (intracellular)
   Genes: MetaCyc_GI1K_1221_MONOMER or MetaCyc_GI1K_1222_MONOMER

234. MNXR37790_i
   a 3-oxo-petroslinoyl-[acp] + CO(2) + holo-[acyl-carrier protein] ⇌ a Δ4-hexadecenoyl-[acp] + a malonyl-[acp]  (intracellular)

235. MNXR36778_i, EC 2.3.1.179
   a 3-oxo-cis-vaccenoyl-[acp] + CO(2) + holo-[acyl-carrier protein] ⇌ a palmitoleoyl-[acp] + a malonyl-[acp]  (intracellular)

236. MNXR62388_i, EC 2.3.1.180
   a 3-oxo-glutaryl-[acp] methyl ester + CoA + CO(2) ⇌ a malonyl-[acp] + malonyl-CoA methyl ester  (intracellular)

237. MNXR37884_i, EC 2.3.1.41
   CO(2) + a 3-oxo-myristoyl-[acp] + holo-[acyl-carrier protein] ⇌ a dodecanoyl-[acp] + a malonyl-[acp]  (intracellular)
   Genes: MetaCyc_GI1K_1221_MONOMER or MetaCyc_GI1K_1222_MONOMER

238. MNXR37881_i, EC 2.3.1.41
   CO(2) + a 3-oxo-octanoyl-[acp] + holo-[acyl-carrier protein] ⇌ a malonyl-[acp] + a hexanoyl-[acp]  (intracellular)
   Genes: MetaCyc_GI1K_1221_MONOMER or MetaCyc_GI1K_1222_MONOMER

239. MNXR24531_i, EC 2.3.1.41
   CoA + CO(2) + a 3-oxo-behenoyl-[acp] ⇌ icosanoyl-CoA(4-) + a malonyl-[acp]  (intracellular)
   Genes: MetaCyc_GI1K_1816_MONOMER or MetaCyc_GI1K_1221_MONOMER or MetaCyc_GI1K_1222_MONOMER

240. MNXR37882_i, EC 2.3.1.41
   CO(2) + a 3-oxo-decanoyl-[acp] + holo-[acyl-carrier protein] ⇌ an octanoyl-[acp] + a malonyl-[acp]  (intracellular)
   Genes: MetaCyc_GI1K_1221_MONOMER or MetaCyc_GI1K_1222_MONOMER

241. MNXR23950_i, EC 1.3.1.9
   H(+) + NADH(2-) + a trans oct-2-enoyl-[acp] ⇌ an octanoyl-[acp] + NAD(+)  (intracellular)
   Genes: MetaCyc_GI1K_1265_MONOMER

242. MNXR63794_i, EC 2.3.1.41
   H(+) + an octanoyl-[acp] + malonyl-CoA ⇌ CoA + CO(2) + a 3-oxo-decanoyl-[acp]  (intracellular)
   Genes: MetaCyc_GI1K_1221_MONOMER or MetaCyc_GI1K_1222_MONOMER

243. MNXR23871_i, EC 1.1.1.100
   H(+) + NADPH + a 3-oxo-decanoyl-[acp] ⇌ NADP(+) + an (R)-3-hydroxydecanoyl-[acp]  (intracellular)
   Genes: MetaCyc_GI1K_1090_MONOMER

244. MNXR20342_i, EC 4.2.1.59
   H2O + a trans-Δ2-decenoyl-[acp] ⇌ an (R)-3-hydroxydecanoyl-[acp]  (intracellular)

245. MNXR64085_i, EC 1.1.1.100
   H(+) + a cis,cis-delta11,29-3-oxo-C48:2-[acp] + NADPH ⇌ a cis,cis-delta11,29-3-hydroxy C48:2-[acp] + NADP(+)  (intracellular)
   Genes: MetaCyc_GI1K_1090_MONOMER or MetaCyc_GI1K_3919_MONOMER

246. MNXR64091_i, EC 1.1.1.100
   H(+) + a cis,cis-delta19,31-3-oxo-C50:2-[acp] + NADPH ⇌ a cis,cis-delta19,31-3-hydroxyC50:2-[acp] + NADP(+)  (intracellular)
   Genes: MetaCyc_GI1K_1090_MONOMER or MetaCyc_GI1K_3919_MONOMER

247. RXN-14050
   1-pyrroline-3-hydroxy-5-carboxylate + NADP(+) + 2 H2O ⇌ NADPH + H(+) + 4-hydroxy-L-glutamate: C5H8NO5  (intracellular)
   Genes: MetaCyc_GI1K_357_MONOMER

248. MNXR20965_i, EC 1.1.1.100
   H(+) + a 3-oxo-cis-Δ7-tetradecenoyl-[acp] + NADPH ⇌ a 3R-hydroxy cis Δ7-tetradecenoyl-[acp] + NADP(+)  (intracellular)
   Genes: MetaCyc_GI1K_1090_MONOMER or MetaCyc_GI1K_3919_MONOMER

249. MNXR20966_i, EC 4.2.1.59
   a 3R-hydroxy cis Δ7-tetradecenoyl-[acp] ⇌ a trans-Δ3-cis-Δ7-tetradecenoyl-[acp] + H2O  (intracellular)

250. MNXR23892_i, EC 1.1.1.100
   H(+) + a 3-oxo-cis-vaccenoyl-[acp] + NADPH ⇌ a (R)-3-hydroxy-cis-vaccenoyl-[acp] + NADP(+)  (intracellular)
   Genes: MetaCyc_GI1K_1090_MONOMER

251. MNXR23893_i, EC 4.2.1.59
   a (R)-3-hydroxy-cis-vaccenoyl-[acp] ⇌ a cis-vaccen-2-enoyl-[acp] + H2O  (intracellular)

252. MNXR23894_i
   H(+) + a cis-vaccen-2-enoyl-[acp] + NADPH ⇌ a cis-vaccenoyl-[acp] + NADP(+)  (intracellular)

253. MNXR37890_i, EC 3.1.2.14
   H(+) + cis-vaccenate + holo-[acyl-carrier protein] ⇌ a cis-vaccenoyl-[acp] + H2O  (intracellular)

254. MNXR64031_i, EC 1.1.1.100
   H(+) + a cis,cis-delta13,25-3-oxo-C44:2-[acp] + NADPH ⇌ a cis,cis-delta13,25-3-hydroxyC44:2-[acp] + NADP(+)  (intracellular)
   Genes: MetaCyc_GI1K_1090_MONOMER or MetaCyc_GI1K_3919_MONOMER

255. MNXR61626_i, EC 1.1.1.157
   H(+) + NADPH + acetoacetyl-CoA ⇌ (S)-3-hydroxybutanoyl-CoA(4-) + NADP(+)  (intracellular)
   Genes: MetaCyc_GI1K_5417_MONOMER

256. MNXR62429_i, EC 1.1.1.35
   H(+) + NADH(2-) + acetoacetyl-CoA ⇌ (S)-3-hydroxybutanoyl-CoA(4-) + NAD(+)  (intracellular)
   Genes: MetaCyc_GI1K_5104_MONOMER

257. MNXR61936_i, EC 1.3.1.76
   2 H(+) + NADH(2-) + sirohydrochlorin ⇌ H(+) + precorrin-2(7-) + NAD(+)  (intracellular)
   Genes: MetaCyc_GI1K_1472_MONOMER or MetaCyc_GI1K_2130_MONOMER

258. MNXR6043_i, EC 2.1.1.107
   S-adenosyl-L-homocysteine + precorrin-2(7-) ⇌ S-adenosyl-L-methionine + precorrin-1(8-)  (intracellular)
   Genes: MetaCyc_GI1K_1470_MONOMER

259. S-adenosyl-L-methionine:uroporphyrinogen-III C-methyltransferase (MNXR5475_i), EC 2.1.1.107
   H(+) + S-adenosyl-L-homocysteine + precorrin-1(8-) ⇌ S-adenosyl-L-methionine + uroporphyrinogen III(8-)  (intracellular)
   Genes: MetaCyc_GI1K_2132_MONOMER or MetaCyc_GI1K_1470_MONOMER

260. MNXR5286_i, EC 2.1.1.107
   H(+) + 2 S-adenosyl-L-homocysteine + precorrin-2(7-) ⇌ 2 S-adenosyl-L-methionine + uroporphyrinogen III(8-)  (intracellular)
   Genes: MetaCyc_GI1K_2132_MONOMER or MetaCyc_GI1K_1470_MONOMER

261. MNXR1632_i, EC 2.1.1.64
   H(+) + S-adenosyl-L-homocysteine + ubiquinol-8 ⇌ S-adenosyl-L-methionine + 3-demethylubiquinol-8  (intracellular)

262. MNXR49698_i, EC 2.1.1.-
   S-adenosyl-L-homocysteine + a methylated methyl acceptor ⇌ S-adenosyl-L-methionine + a demethylated methyl acceptor  (intracellular)